Transport in Komagataella phaffii GS115 (part 8 of 31)
Subsystem of pcSecPichia (edkerk/pcSecYeastSpecies), a genome-scale metabolic model of Komagataella phaffii GS115. It holds 6203 reactions and 186 genes.
The model file names no subsystems; reactions are grouped by the subsystem or pathway that their identifiers have in BiGG, VMH, KEGG or MetaCyc, so a group may be only a fragment of its pathway.

- PAS_chr1-3_0104_subunit [mitochondrion] => PAS_chr1-3_0104_subunit [cytoplasm]. export PAS_chr1-3_0104 subunit from m, no gene assigned.
- 2 H2O [cytoplasm] + 2 ATP [cytoplasm] + PAS_chr1-3_0117_translocate_3 [cytoplasm] => 2 H+ [cytoplasm] + 2 Phosphate [cytoplasm] + 2 ADP [cytoplasm] + PAS_chr1-3_0117 [endoplasmic reticulum]. PAS_chr1-3_0117_Post_translation_PSTA_sec_BIP_NEFS_complex, no gene assigned.
- H2O [cytoplasm] + PAS_chr1-3_0117_translocate_3 [cytoplasm] => PAS_chr1-3_0117 [endoplasmic reticulum] + PAS_chr1-3_0117_sp [endoplasmic reticulum]. PAS_chr1-3_0117_Signal peptidase, no gene assigned.
- PAS_chr1-3_0117_sp [endoplasmic reticulum] => PAS_chr1-3_0117_sp [cytoplasm]. PAS_chr1-3_0117_export sp to cytosol, no gene assigned.
- 8 Ubiquitin_for_Transfer [cytoplasm] + PAS_chr1-3_0117_misf_G5 [endoplasmic reticulum] => 8 Ubiquitin [cytoplasm] + PAS_chr1-3_0117_misf_G6 [cytoplasm]. PAS_chr1-3_0117_Survaliancecplx formation of misfoled protein_Yos9p_Hrd1p_Hrd3p, no gene assigned.
- PAS_chr1-3_0117_COP_coated [endoplasmic reticulum] => PAS_chr1-3_0117_COP_coated [cytoplasm]. PAS_chr1-3_0117_COPII_common_ERGLA_Sec12p_Sar1p_Sec23p_Sec24p_Erv29p COPII formation, no gene assigned.
- H2O [cytoplasm] + GTP [cytoplasm] + PAS_chr1-3_0117_COP_coated [cytoplasm] => H+ [cytoplasm] + Phosphate [cytoplasm] + GDP [cytoplasm] + PAS_chr1-3_0117 [Golgi]. PAS_chr1-3_0117_COPII_common_ERGLA_Ypt1p_Uso1p_bug1p_Bet3p_Bet5p_Trs20p_Trs23p_Trs31p_Trs33p COPII fusion, no gene assigned.
- PAS_chr1-3_0117_mature [Golgi] => PAS_chr1-3_0117_folding [mitochondrion]. PAS chr1-3 0117 mature transportFromGolgiToOthercompartment, no gene assigned.
- 10 H2O [cytoplasm] + 10 ATP [cytoplasm] + PAS_chr1-3_0138_translocate_3 [cytoplasm] => 10 H+ [cytoplasm] + 10 Phosphate [cytoplasm] + 10 ADP [cytoplasm] + PAS_chr1-3_0138 [endoplasmic reticulum]. PAS_chr1-3_0138_Post_translation_PSTA_sec_BIP_NEFS_complex, no gene assigned.
- H2O [cytoplasm] + PAS_chr1-3_0138_translocate_3 [cytoplasm] => PAS_chr1-3_0138 [endoplasmic reticulum] + PAS_chr1-3_0138_sp [endoplasmic reticulum]. PAS_chr1-3_0138_Signal peptidase, no gene assigned.
- PAS_chr1-3_0138_sp [endoplasmic reticulum] => PAS_chr1-3_0138_sp [cytoplasm]. PAS_chr1-3_0138_export sp to cytosol, no gene assigned.
- 8 Ubiquitin_for_Transfer [cytoplasm] + PAS_chr1-3_0138_M9_misf_G5 [endoplasmic reticulum] => 8 Ubiquitin [cytoplasm] + PAS_chr1-3_0138_M9_misf_G6 [cytoplasm]. PAS_chr1-3_0138_M9_Survaliancecplx formation of misfoled protein_Yos9p_Hrd1p_Hrd3p, no gene assigned.
- PAS_chr1-3_0138_M9_misf_G6 [cytoplasm] => 4 N-Acetyl-D-glucosamine 1-phosphate [cytoplasm] + 14 D-Mannose [endoplasmic reticulum] + PAS_chr1-3_0138_misfolding [cytoplasm]. PAS chr1-3 0138 M9 ERAD sec Dsk2p Rad23p Png1p Uba1p complex, no gene assigned.
- PAS_chr1-3_0138_M8_COP_coated [endoplasmic reticulum] => PAS_chr1-3_0138_M8_COP_coated [cytoplasm]. PAS_chr1-3_0138_M8_COPII_common_ERGLA_Sec12p_Sar1p_Sec23p_Sec24p_Erv29p COPII formation, no gene assigned.
- H2O [cytoplasm] + GTP [cytoplasm] + PAS_chr1-3_0138_M8_COP_coated [cytoplasm] => H+ [cytoplasm] + Phosphate [cytoplasm] + GDP [cytoplasm] + PAS_chr1-3_0138_M8 [Golgi]. PAS_chr1-3_0138_M8_COPII_common_ERGLA_Ypt1p_Uso1p_bug1p_Bet3p_Bet5p_Trs20p_Trs23p_Trs31p_Trs33p COPII fusion, no gene assigned.
- PAS_chr1-3_0138_M8_GNG_G4_mature [Golgi] => PAS_chr1-3_0138_folding [Golgi membrane]. PAS chr1-3 0138 M8 GNG G4 mature transportFromGolgiToOthercompartment, no gene assigned.
- PAS_chr1-3_0138_folding [Golgi membrane] => OPMT1_no_5_fwd_complex [cytoplasm]. OPMT1_no_5_fwd_complex_formation, no gene assigned.
- PAS_chr1-3_0138_folding [Golgi membrane] => OPMT2_no_5_fwd_complex [cytoplasm]. OPMT2_no_5_fwd_complex_formation, no gene assigned.
- PAS_chr1-3_0138_folding [Golgi membrane] + PAS_chr3_0215_folding [Golgi membrane] + PAS_chr3_1162_folding [Golgi membrane] + PAS_chr2-2_0201_folding [Golgi membrane] + PAS_chr1-4_0050_folding [endoplasmic reticulum membrane] + PAS_chr2-2_0105_folding [Golgi] => sec_KTR_complex [Golgi membrane]. sec_KTR_complex_formation, no gene assigned.
- 13 H2O [cytoplasm] + 13 ATP [cytoplasm] + PAS_chr1-3_0153_translocate_3 [cytoplasm] => 13 H+ [cytoplasm] + 13 Phosphate [cytoplasm] + 13 ADP [cytoplasm] + PAS_chr1-3_0153 [endoplasmic reticulum]. PAS_chr1-3_0153_Post_translation_PSTA_sec_BIP_NEFS_complex, no gene assigned.
- H2O [cytoplasm] + PAS_chr1-3_0153_translocate_3 [cytoplasm] => PAS_chr1-3_0153 [endoplasmic reticulum] + PAS_chr1-3_0153_sp [endoplasmic reticulum]. PAS_chr1-3_0153_Signal peptidase, no gene assigned.
- PAS_chr1-3_0153_sp [endoplasmic reticulum] => PAS_chr1-3_0153_sp [cytoplasm]. PAS_chr1-3_0153_export sp to cytosol, no gene assigned.
- 8 Ubiquitin_for_Transfer [cytoplasm] + PAS_chr1-3_0153_M9_misf_G5 [endoplasmic reticulum] => 8 Ubiquitin [cytoplasm] + PAS_chr1-3_0153_M9_misf_G6 [cytoplasm]. PAS chr1-3 0153 M9 ERADM sec Sbh1p Sss1p Ssh1p Cdc48p Ubx2p Ufd1p Npl4p complex, no gene assigned.
- PAS_chr1-3_0153_M9_misf_G6 [cytoplasm] => 4 N-Acetyl-D-glucosamine 1-phosphate [cytoplasm] + 14 D-Mannose [endoplasmic reticulum] + PAS_chr1-3_0153_misfolding [cytoplasm]. PAS chr1-3 0153 M9 ERAD sec Dsk2p Rad23p Png1p Uba1p complex, no gene assigned.
- PAS_chr1-3_0153_M8_COP_coated [endoplasmic reticulum] => PAS_chr1-3_0153_M8_COP_coated [cytoplasm]. PAS_chr1-3_0153_M8_COPII_common_ERGLA_Sec12p_Sar1p_Sec23p_Sec24p_Erv29p COPII formation, no gene assigned.
- H2O [cytoplasm] + GTP [cytoplasm] + PAS_chr1-3_0153_M8_COP_coated [cytoplasm] => H+ [cytoplasm] + Phosphate [cytoplasm] + GDP [cytoplasm] + PAS_chr1-3_0153_M8 [Golgi]. PAS_chr1-3_0153_M8_COPII_common_ERGLA_Ypt1p_Uso1p_bug1p_Bet3p_Bet5p_Trs20p_Trs23p_Trs31p_Trs33p COPII fusion, no gene assigned.
- 2 H2O [cytoplasm] + 2 GTP [cytoplasm] + PAS_chr1-3_0153_M8_GNG_G4_mature [Golgi] => 2 H+ [cytoplasm] + 2 Phosphate [cytoplasm] + 2 GDP [cytoplasm] + PAS_chr1-3_0153_M8_GNG_G4_mature_COPI_G1 [cytoplasm]. PAS chr1-3 0153 M8 GNG G4 mature GLER COPI formation Arf1p Gea2p Rer1p Erd2p Cop1p Sec26p Sec27p Sec21p Ret2p Sec28p Ret3p, no gene assigned.
- PAS_chr1-3_0153_M8_GNG_G4_mature_COPI_G1 [cytoplasm] => PAS_chr1-3_0153_mature [endoplasmic reticulum]. PAS chr1-3 0153 M8 GNG G4 mature GLER COPI uncoating and fission Rer1p Ret2p Cop1p Sec27p Sec21p Bet1p, no gene assigned.
- PAS_chr1-3_0153_mature [endoplasmic reticulum] => PAS_chr1-3_0153_folding [endoplasmic reticulum membrane]. PAS_chr1-3_0153_M8_GNG_G4_mature_GLER3_final demand, no gene assigned.
- PAS_chr1-3_0153_folding [endoplasmic reticulum membrane] => ADEt2_no_1_fwd_complex [cytoplasm]. ADEt2_no_1_fwd_complex_formation, no gene assigned.
- PAS_chr1-3_0153_folding [endoplasmic reticulum membrane] => CSNt2_no_1_fwd_complex [cytoplasm]. CSNt2_no_1_fwd_complex_formation, no gene assigned.
- PAS_chr1-3_0153_folding [endoplasmic reticulum membrane] => GUAt2r_no_1_fwd_complex [cytoplasm]. GUAt2r_no_1_fwd_complex_formation, no gene assigned.
- PAS_chr1-3_0153_folding [endoplasmic reticulum membrane] => GUAt2r_no_1_rvs_complex [cytoplasm]. GUAt2r_no_1_rvs_complex_formation, no gene assigned.
- 7 H2O [cytoplasm] + 7 ATP [cytoplasm] + PAS_chr1-3_0156_translocate_3 [cytoplasm] => 7 H+ [cytoplasm] + 7 Phosphate [cytoplasm] + 7 ADP [cytoplasm] + PAS_chr1-3_0156 [endoplasmic reticulum]. PAS_chr1-3_0156_Post_translation_PSTA_sec_BIP_NEFS_complex, no gene assigned.
- H2O [cytoplasm] + PAS_chr1-3_0156_translocate_3 [cytoplasm] => PAS_chr1-3_0156 [endoplasmic reticulum] + PAS_chr1-3_0156_sp [endoplasmic reticulum]. PAS_chr1-3_0156_Signal peptidase, no gene assigned.
- PAS_chr1-3_0156_sp [endoplasmic reticulum] => PAS_chr1-3_0156_sp [cytoplasm]. PAS_chr1-3_0156_export sp to cytosol, no gene assigned.
- 8 Ubiquitin_for_Transfer [cytoplasm] + PAS_chr1-3_0156_OG_M1_M9_misf_G5 [endoplasmic reticulum] => 8 Ubiquitin [cytoplasm] + PAS_chr1-3_0156_OG_M1_M9_misf_G6 [cytoplasm]. PAS chr1-3 0156 OG M1 M9 ERADM sec Sbh1p Sss1p Ssh1p Cdc48p Ubx2p Ufd1p Npl4p complex, no gene assigned.
- PAS_chr1-3_0156_OG_M1_M9_misf_G6 [cytoplasm] => 2 N-Acetyl-D-glucosamine 1-phosphate [cytoplasm] + 9 D-Mannose [endoplasmic reticulum] + PAS_chr1-3_0156_misfolding [cytoplasm]. PAS chr1-3 0156 OG M1 M9 ERAD sec Dsk2p Rad23p Png1p Uba1p complex, no gene assigned.
- PAS_chr1-3_0156_OG_M1_M8_COP_coated [endoplasmic reticulum] => PAS_chr1-3_0156_OG_M1_M8_COP_coated [cytoplasm]. PAS_chr1-3_0156_OG_M1_M8_COPII_common_ERGLA_Sec12p_Sar1p_Sec23p_Sec24p_Erv29p COPII formation, no gene assigned.
- H2O [cytoplasm] + GTP [cytoplasm] + PAS_chr1-3_0156_OG_M1_M8_COP_coated [cytoplasm] => H+ [cytoplasm] + Phosphate [cytoplasm] + GDP [cytoplasm] + PAS_chr1-3_0156_OG_M1_M8 [Golgi]. PAS_chr1-3_0156_OG_M1_M8_COPII_common_ERGLA_Ypt1p_Uso1p_bug1p_Bet3p_Bet5p_Trs20p_Trs23p_Trs31p_Trs33p COPII fusion, no gene assigned.
- 2 H2O [cytoplasm] + 2 GTP [cytoplasm] + PAS_chr1-3_0156_OG_M1_M8_GNG_G4_GOG_G1_mature [Golgi] => 2 H+ [cytoplasm] + 2 Phosphate [cytoplasm] + 2 GDP [cytoplasm] + PAS_chr1-3_0156_OG_M1_M8_GNG_G4_GOG_G1_mature_COPI_G1 [cytoplasm]. PAS chr1-3 0156 OG M1 M8 GNG G4 GOG G1 mature GLER COPI formation Arf1p Gea2p Rer1p Erd2p Cop1p Sec26p Sec27p Sec21p Ret2p Sec28p Ret3p, no gene assigned.
- PAS_chr1-3_0156_OG_M1_M8_GNG_G4_GOG_G1_mature_COPI_G1 [cytoplasm] => PAS_chr1-3_0156_mature [endoplasmic reticulum]. PAS chr1-3 0156 OG M1 M8 GNG G4 GOG G1 mature GLER COPI uncoating and fission Rer1p Ret2p Cop1p Sec27p Sec21p Bet1p, no gene assigned.
- PAS_chr1-3_0156_mature [endoplasmic reticulum] => PAS_chr1-3_0156_folding [endoplasmic reticulum membrane]. PAS_chr1-3_0156_OG_M1_M8_GNG_G4_GOG_G1_mature_GLER3_final demand, no gene assigned.
- PAS_chr1-3_0156_folding [endoplasmic reticulum membrane] => AGAT_PP_no_1_fwd_complex [cytoplasm]. AGAT_PP_no_1_fwd_complex_formation, no gene assigned.
- PAS_chr1-3_0185_peptide [cytoplasm] => PAS_chr1-3_0185_peptide [mitochondrion]. Importing PAS_chr1-3_0185 into m, no gene assigned.
- PAS_chr1-3_0185_subunit [mitochondrion] => PAS_chr1-3_0185_subunit [cytoplasm]. export PAS_chr1-3_0185 subunit from m, no gene assigned.
- PAS_chr1-3_0185_subunit [mitochondrion] => PAS_chr1-3_0185_subunit [cytoplasm]. export PAS_chr1-3_0185 subunit from m, no gene assigned.
- PAS_chr1-3_0190_peptide [cytoplasm] => PAS_chr1-3_0190_peptide [mitochondrion]. Importing PAS_chr1-3_0190 into m, no gene assigned.
- PAS_chr1-3_0190_subunit [mitochondrion] => PAS_chr1-3_0190_subunit [cytoplasm]. export PAS_chr1-3_0190 subunit from m, no gene assigned.
- PAS_chr1-3_0190_subunit [mitochondrion] => PAS_chr1-3_0190_subunit [cytoplasm]. export PAS_chr1-3_0190 subunit from m, no gene assigned.
- PAS_chr1-3_0194_peptide [cytoplasm] => PAS_chr1-3_0194_peptide [mitochondrion]. Importing PAS_chr1-3_0194 into m, no gene assigned.
- PAS_chr1-3_0194_subunit [mitochondrion] => PAS_chr1-3_0194_subunit [cytoplasm]. export PAS_chr1-3_0194 subunit from m, no gene assigned.
- PAS_chr1-3_0194_subunit [mitochondrion] => PAS_chr1-3_0194_subunit [cytoplasm]. export PAS_chr1-3_0194 subunit from m, no gene assigned.
- PAS_chr1-3_0206_peptide [cytoplasm] => PAS_chr1-3_0206_peptide [vacuolar membrane]. Importing PAS_chr1-3_0206 into vm, no gene assigned.
- PAS_chr1-3_0206_subunit [vacuolar membrane] => PAS_chr1-3_0206_subunit [cytoplasm]. export PAS_chr1-3_0206 subunit from vm, no gene assigned.
- PAS_chr1-3_0206_subunit [vacuolar membrane] => PAS_chr1-3_0206_subunit [cytoplasm]. export PAS_chr1-3_0206 subunit from vm, no gene assigned.
- PAS_chr1-3_0210_peptide [cytoplasm] => PAS_chr1-3_0210_peptide [mitochondrion]. Importing PAS_chr1-3_0210 into m, no gene assigned.
- PAS_chr1-3_0210_subunit [mitochondrion] => PAS_chr1-3_0210_subunit [cytoplasm]. export PAS_chr1-3_0210 subunit from m, no gene assigned.
- PAS_chr1-3_0210_subunit [mitochondrion] => PAS_chr1-3_0210_subunit [cytoplasm]. export PAS_chr1-3_0210 subunit from m, no gene assigned.
- H2O [cytoplasm] + PAS_chr1-3_0212_translocate_3 [cytoplasm] => PAS_chr1-3_0212 [endoplasmic reticulum] + PAS_chr1-3_0212_sp [endoplasmic reticulum]. PAS_chr1-3_0212 Signal peptidase, no gene assigned.
- PAS_chr1-3_0212_sp [endoplasmic reticulum] => PAS_chr1-3_0212_sp [cytoplasm]. PAS_chr1-3_0212_export sp to cytosol, no gene assigned.
- 8 Ubiquitin_for_Transfer [cytoplasm] + PAS_chr1-3_0212_OG_M1_misf_G5 [endoplasmic reticulum] => 8 Ubiquitin [cytoplasm] + PAS_chr1-3_0212_OG_M1_misf_G6 [cytoplasm]. PAS chr1-3 0212 OG M1 ERADM sec Sbh1p Sss1p Ssh1p Cdc48p Ubx2p Ufd1p Npl4p complex, no gene assigned.
- PAS_chr1-3_0212_OG_M1_misf_G6 [cytoplasm] => D-Mannose [endoplasmic reticulum] + PAS_chr1-3_0212_misfolding [cytoplasm]. PAS chr1-3 0212 OG M1 ERAD sec Dsk2p Rad23p Png1p Uba1p complex, no gene assigned.
- PAS_chr1-3_0212_OG_M1_COP_coated [endoplasmic reticulum] => PAS_chr1-3_0212_OG_M1_COP_coated [cytoplasm]. PAS_chr1-3_0212_OG_M1_COPII_common_ERGLA_Sec12p_Sar1p_Sec23p_Sec24p_Erv29p COPII formation, no gene assigned.
- H2O [cytoplasm] + GTP [cytoplasm] + PAS_chr1-3_0212_OG_M1_COP_coated [cytoplasm] => H+ [cytoplasm] + Phosphate [cytoplasm] + GDP [cytoplasm] + PAS_chr1-3_0212_OG_M1 [Golgi]. PAS_chr1-3_0212_OG_M1_COPII_common_ERGLA_Ypt1p_Uso1p_bug1p_Bet3p_Bet5p_Trs20p_Trs23p_Trs31p_Trs33p COPII fusion, no gene assigned.
- 2 H2O [cytoplasm] + 2 GTP [cytoplasm] + PAS_chr1-3_0212_OG_M1_GOG_G1_mature [Golgi] => 2 H+ [cytoplasm] + 2 Phosphate [cytoplasm] + 2 GDP [cytoplasm] + PAS_chr1-3_0212_OG_M1_GOG_G1_mature_COPI_G1 [cytoplasm]. PAS chr1-3 0212 OG M1 GOG G1 mature GLER COPI formation Arf1p Gea2p Rer1p Erd2p Cop1p Sec26p Sec27p Sec21p Ret2p Sec28p Ret3p, no gene assigned.
- PAS_chr1-3_0212_OG_M1_GOG_G1_mature_COPI_G1 [cytoplasm] => PAS_chr1-3_0212_mature [endoplasmic reticulum]. PAS chr1-3 0212 OG M1 GOG G1 mature GLER COPI uncoating and fission Rer1p Ret2p Cop1p Sec27p Sec21p Bet1p, no gene assigned.
- PAS_chr1-3_0212_mature [endoplasmic reticulum] => PAS_chr1-3_0212_folding [endoplasmic reticulum membrane]. PAS_chr1-3_0212_OG_M1_GOG_G1_mature_GLER3_final demand, no gene assigned.
- PAS_chr1-3_0212_folding [endoplasmic reticulum membrane] => LNS14DM_no_2_fwd_complex [cytoplasm]. LNS14DM_no_2_fwd_complex_formation, no gene assigned.
- 9 H2O [cytoplasm] + 9 ATP [cytoplasm] + PAS_chr1-3_0218_translocate_3 [cytoplasm] => 9 H+ [cytoplasm] + 9 Phosphate [cytoplasm] + 9 ADP [cytoplasm] + PAS_chr1-3_0218 [endoplasmic reticulum]. PAS_chr1-3_0218_Post_translation_PSTA_sec_BIP_NEFS_complex, no gene assigned.
- H2O [cytoplasm] + PAS_chr1-3_0218_translocate_3 [cytoplasm] => PAS_chr1-3_0218 [endoplasmic reticulum] + PAS_chr1-3_0218_sp [endoplasmic reticulum]. PAS_chr1-3_0218_Signal peptidase, no gene assigned.
- PAS_chr1-3_0218_sp [endoplasmic reticulum] => PAS_chr1-3_0218_sp [cytoplasm]. PAS_chr1-3_0218_export sp to cytosol, no gene assigned.
- 8 Ubiquitin_for_Transfer [cytoplasm] + PAS_chr1-3_0218_misf_G5 [endoplasmic reticulum] => 8 Ubiquitin [cytoplasm] + PAS_chr1-3_0218_misf_G6 [cytoplasm]. PAS_chr1-3_0218_ERADM_sec_Sbh1p_Sss1p_Ssh1p_Cdc48p_Ubx2p_Ufd1p_Npl4p_complex, no gene assigned.
- PAS_chr1-3_0218_COP_coated [endoplasmic reticulum] => PAS_chr1-3_0218_COP_coated [cytoplasm]. PAS_chr1-3_0218_COPII_common_ERGLA_Sec12p_Sar1p_Sec23p_Sec24p_Erv29p COPII formation, no gene assigned.
- H2O [cytoplasm] + GTP [cytoplasm] + PAS_chr1-3_0218_COP_coated [cytoplasm] => H+ [cytoplasm] + Phosphate [cytoplasm] + GDP [cytoplasm] + PAS_chr1-3_0218 [Golgi]. PAS_chr1-3_0218_COPII_common_ERGLA_Ypt1p_Uso1p_bug1p_Bet3p_Bet5p_Trs20p_Trs23p_Trs31p_Trs33p COPII fusion, no gene assigned.
- 2 H2O [cytoplasm] + 2 GTP [cytoplasm] + PAS_chr1-3_0218_mature [Golgi] => 2 H+ [cytoplasm] + 2 Phosphate [cytoplasm] + 2 GDP [cytoplasm] + PAS_chr1-3_0218_mature_COPI_G1 [cytoplasm]. PAS chr1-3 0218 mature GLER COPI formation Arf1p Gea2p Rer1p Erd2p Cop1p Sec26p Sec27p Sec21p Ret2p Sec28p Ret3p, no gene assigned.
- PAS_chr1-3_0218_mature_COPI_G1 [cytoplasm] => PAS_chr1-3_0218_mature [endoplasmic reticulum]. PAS chr1-3 0218 mature GLER COPI uncoating and fission Rer1p Ret2p Cop1p Sec27p Sec21p Bet1p, no gene assigned.
- PAS_chr1-3_0218_mature [endoplasmic reticulum] => PAS_chr1-3_0218_folding [endoplasmic reticulum membrane]. PAS_chr1-3_0218_mature_GLER3_final demand, no gene assigned.
- PAS_chr1-3_0218_folding [endoplasmic reticulum membrane] => MIPCS124_SC_no_1_fwd_complex [cytoplasm]. MIPCS124_SC_no_1_fwd_complex_formation, no gene assigned.
- PAS_chr1-3_0218_folding [endoplasmic reticulum membrane] => MIPCS126_SC_no_1_fwd_complex [cytoplasm]. MIPCS126_SC_no_1_fwd_complex_formation, no gene assigned.
- PAS_chr1-3_0218_folding [endoplasmic reticulum membrane] => MIPCS224_SC_no_1_fwd_complex [cytoplasm]. MIPCS224_SC_no_1_fwd_complex_formation, no gene assigned.
- PAS_chr1-3_0218_folding [endoplasmic reticulum membrane] => MIPCS226_SC_no_1_fwd_complex [cytoplasm]. MIPCS226_SC_no_1_fwd_complex_formation, no gene assigned.
- PAS_chr1-3_0218_folding [endoplasmic reticulum membrane] => MIPCS324_SC_no_1_fwd_complex [cytoplasm]. MIPCS324_SC_no_1_fwd_complex_formation, no gene assigned.
- PAS_chr1-3_0218_folding [endoplasmic reticulum membrane] => MIPCS326_SC_no_1_fwd_complex [cytoplasm]. MIPCS326_SC_no_1_fwd_complex_formation, no gene assigned.
- PAS_chr1-3_0218_folding [endoplasmic reticulum membrane] => MIPCS424_SC_no_1_fwd_complex [cytoplasm]. MIPCS424_SC_no_1_fwd_complex_formation, no gene assigned.
- PAS_chr1-3_0218_folding [endoplasmic reticulum membrane] => MIPCS426_SC_no_1_fwd_complex [cytoplasm]. MIPCS426_SC_no_1_fwd_complex_formation, no gene assigned.
- PAS_chr1-3_0220_peptide [cytoplasm] => PAS_chr1-3_0220_peptide [mitochondrion]. Importing PAS_chr1-3_0220 into m, no gene assigned.
- PAS_chr1-3_0220_subunit [mitochondrion] => PAS_chr1-3_0220_subunit [cytoplasm]. export PAS_chr1-3_0220 subunit from m, no gene assigned.
- PAS_chr1-3_0220_subunit [mitochondrion] => PAS_chr1-3_0220_subunit [cytoplasm]. export PAS_chr1-3_0220 subunit from m, no gene assigned.
- 43 H2O [cytoplasm] + 43 ATP [cytoplasm] + PAS_chr1-3_0225_translocate_3 [cytoplasm] => 43 H+ [cytoplasm] + 43 Phosphate [cytoplasm] + 43 ADP [cytoplasm] + PAS_chr1-3_0225 [endoplasmic reticulum]. PAS_chr1-3_0225_Post_translation_PSTA_sec_BIP_NEFS_complex, no gene assigned.
- H2O [cytoplasm] + PAS_chr1-3_0225_translocate_3 [cytoplasm] => PAS_chr1-3_0225 [endoplasmic reticulum] + PAS_chr1-3_0225_sp [endoplasmic reticulum]. PAS_chr1-3_0225_Signal peptidase, no gene assigned.
- PAS_chr1-3_0225_sp [endoplasmic reticulum] => PAS_chr1-3_0225_sp [cytoplasm]. PAS_chr1-3_0225_export sp to cytosol, no gene assigned.
- 8 Ubiquitin_for_Transfer [cytoplasm] + PAS_chr1-3_0225_OG_M1_M9_misf_G5 [endoplasmic reticulum] => 8 Ubiquitin [cytoplasm] + PAS_chr1-3_0225_OG_M1_M9_misf_G6 [cytoplasm]. PAS chr1-3 0225 OG M1 M9 ERADM sec Sbh1p Sss1p Ssh1p Cdc48p Ubx2p Ufd1p Npl4p complex, no gene assigned.
- PAS_chr1-3_0225_OG_M1_M9_misf_G6 [cytoplasm] => 2 N-Acetyl-D-glucosamine 1-phosphate [cytoplasm] + 8 D-Mannose [endoplasmic reticulum] + PAS_chr1-3_0225_misfolding [cytoplasm]. PAS chr1-3 0225 OG M1 M9 ERAD sec Dsk2p Rad23p Png1p Uba1p complex, no gene assigned.
- PAS_chr1-3_0225_OG_M1_M8_COP_coated [endoplasmic reticulum] => PAS_chr1-3_0225_OG_M1_M8_COP_coated [cytoplasm]. PAS_chr1-3_0225_OG_M1_M8_COPII_common_ERGLA_Sec12p_Sar1p_Sec23p_Sec24p_Erv29p COPII formation, no gene assigned.
- H2O [cytoplasm] + GTP [cytoplasm] + PAS_chr1-3_0225_OG_M1_M8_COP_coated [cytoplasm] => H+ [cytoplasm] + Phosphate [cytoplasm] + GDP [cytoplasm] + PAS_chr1-3_0225_OG_M1_M8 [Golgi]. PAS_chr1-3_0225_OG_M1_M8_COPII_common_ERGLA_Ypt1p_Uso1p_bug1p_Bet3p_Bet5p_Trs20p_Trs23p_Trs31p_Trs33p COPII fusion, no gene assigned.
- 2 H2O [cytoplasm] + 2 GTP [cytoplasm] + PAS_chr1-3_0225_OG_M1_M8_GNG_G4_GOG_G1_mature [Golgi] => 2 H+ [cytoplasm] + 2 Phosphate [cytoplasm] + 2 GDP [cytoplasm] + PAS_chr1-3_0225_OG_M1_M8_GNG_G4_GOG_G1_mature_COPI_G1 [cytoplasm]. PAS chr1-3 0225 OG M1 M8 GNG G4 GOG G1 mature GLER COPI formation Arf1p Gea2p Rer1p Erd2p Cop1p Sec26p Sec27p Sec21p Ret2p Sec28p Ret3p, no gene assigned.
- PAS_chr1-3_0225_OG_M1_M8_GNG_G4_GOG_G1_mature_COPI_G1 [cytoplasm] => PAS_chr1-3_0225_mature [endoplasmic reticulum]. PAS chr1-3 0225 OG M1 M8 GNG G4 GOG G1 mature GLER COPI uncoating and fission Rer1p Ret2p Cop1p Sec27p Sec21p Bet1p, no gene assigned.
- PAS_chr1-3_0225_mature [endoplasmic reticulum] => PAS_chr1-3_0225_folding [endoplasmic reticulum membrane]. PAS_chr1-3_0225_OG_M1_M8_GNG_G4_GOG_G1_mature_GLER3_final demand, no gene assigned.
- PAS_chr1-3_0225_folding [endoplasmic reticulum membrane] + PAS_chr3_0602_folding [endoplasmic reticulum membrane] => 13GS_no_2_fwd_complex [cytoplasm]. 13GS_no_2_fwd_complex_formation, no gene assigned.
- H2O [cytoplasm] + PAS_chr1-3_0226_translocate_3 [cytoplasm] => PAS_chr1-3_0226 [endoplasmic reticulum] + PAS_chr1-3_0226_sp [endoplasmic reticulum]. PAS_chr1-3_0226 Signal peptidase, no gene assigned.
- PAS_chr1-3_0226_sp [endoplasmic reticulum] => PAS_chr1-3_0226_sp [cytoplasm]. PAS_chr1-3_0226_export sp to cytosol, no gene assigned.
- 8 Ubiquitin_for_Transfer [cytoplasm] + PAS_chr1-3_0226_GPI_G6_M9_misf_G5 [endoplasmic reticulum] => 8 Ubiquitin [cytoplasm] + PAS_chr1-3_0226_GPI_G6_M9_misf_G6 [cytoplasm]. PAS_chr1-3_0226_GPI_G6_M9_Survaliancecplx formation of misfoled protein_Yos9p_Hrd1p_Hrd3p, no gene assigned.
- PAS_chr1-3_0226_GPI_G6_M9_misf_G6 [cytoplasm] => 2 N-Acetyl-D-glucosamine 1-phosphate [cytoplasm] + 7 D-Mannose [endoplasmic reticulum] + PAS_chr1-3_0226_misfolding [cytoplasm]. PAS chr1-3 0226 GPI G6 M9 ERAD sec Dsk2p Rad23p Png1p Uba1p complex, no gene assigned.
- PAS_chr1-3_0226_GPI_G6_M8_GPI_G1_COP [endoplasmic reticulum] => PAS_chr1-3_0226_GPI_G6_M8_GPI_G2_COP [cytoplasm]. PAS_chr1-3_0226_GPI_G6_M8_COPII_GPI_ERGLB_Sec13p_Sec31p_Sec16p_Sed4p_Sec5p_Sec17p COPII formation, no gene assigned.
- H2O [cytoplasm] + GTP [cytoplasm] + PAS_chr1-3_0226_GPI_G6_M8_GPI_G2_COP [cytoplasm] => H+ [cytoplasm] + Phosphate [cytoplasm] + GDP [cytoplasm] + PAS_chr1-3_0226_GPI_G6_M8 [Golgi]. PAS_chr1-3_0226_GPI_G6_M8_COPII_GPI_ERGLB_Ypt1p_Uso1p_Bet3p_Bet5p_Trs20p_Trs23p_Trs31p_Trs33p_complex COPII fusion, no gene assigned.
- H2O [cytoplasm] + GTP [cytoplasm] + PAS_chr1-3_0226_GPI_G6_M8_GNG_G4_mature [Golgi] => H+ [cytoplasm] + Phosphate [cytoplasm] + GDP [cytoplasm] + PAS_chr1-3_0226_folding [cell envelope]. PAS chr1-3 0226 GPI G6 M8 GNG G4 mature LDSV Arf1p Sec3p Sec5p Sec6p Sec8p Sec10p Sec15p Exo70p Exo84p Sec4p Chc1p Clc1p, no gene assigned.
- PAS_chr1-3_0226_folding [cell envelope] => 13GS_no_5_fwd_complex [cytoplasm]. 13GS_no_5_fwd_complex_formation, no gene assigned.
- 10 H2O [cytoplasm] + 10 ATP [cytoplasm] + PAS_chr1-3_0235_translocate_3 [cytoplasm] => 10 H+ [cytoplasm] + 10 Phosphate [cytoplasm] + 10 ADP [cytoplasm] + PAS_chr1-3_0235 [endoplasmic reticulum]. PAS_chr1-3_0235_Post_translation_PSTA_sec_BIP_NEFS_complex, no gene assigned.
- H2O [cytoplasm] + PAS_chr1-3_0235_translocate_3 [cytoplasm] => PAS_chr1-3_0235 [endoplasmic reticulum] + PAS_chr1-3_0235_sp [endoplasmic reticulum]. PAS_chr1-3_0235_Signal peptidase, no gene assigned.
- PAS_chr1-3_0235_sp [endoplasmic reticulum] => PAS_chr1-3_0235_sp [cytoplasm]. PAS_chr1-3_0235_export sp to cytosol, no gene assigned.
- 8 Ubiquitin_for_Transfer [cytoplasm] + PAS_chr1-3_0235_misf_G5 [endoplasmic reticulum] => 8 Ubiquitin [cytoplasm] + PAS_chr1-3_0235_misf_G6 [cytoplasm]. PAS_chr1-3_0235_Survaliancecplx formation of misfoled protein_Yos9p_Hrd1p_Hrd3p, no gene assigned.
- PAS_chr1-3_0235_COP_coated [endoplasmic reticulum] => PAS_chr1-3_0235_COP_coated [cytoplasm]. PAS_chr1-3_0235_COPII_common_ERGLA_Sec12p_Sar1p_Sec23p_Sec24p_Erv29p COPII formation, no gene assigned.
- H2O [cytoplasm] + GTP [cytoplasm] + PAS_chr1-3_0235_COP_coated [cytoplasm] => H+ [cytoplasm] + Phosphate [cytoplasm] + GDP [cytoplasm] + PAS_chr1-3_0235 [Golgi]. PAS_chr1-3_0235_COPII_common_ERGLA_Ypt1p_Uso1p_Bet3p_Bet5p_Trs20p_Trs23p_Trs31p_Trs33p COPII fusion, no gene assigned.
- 2 H2O [cytoplasm] + 2 GTP [cytoplasm] + PAS_chr1-3_0235_mature [Golgi] => 2 H+ [cytoplasm] + 2 Phosphate [cytoplasm] + 2 GDP [cytoplasm] + PAS_chr1-3_0235_mature_COPI_G1 [cytoplasm]. PAS chr1-3 0235 mature GLER COPI formation Arf1p Gea2p Rer1p Erd2p Cop1p Sec26p Sec27p Sec21p Ret2p Sec28p Ret3p, no gene assigned.
- PAS_chr1-3_0235_mature_COPI_G1 [cytoplasm] => PAS_chr1-3_0235_mature [endoplasmic reticulum]. PAS chr1-3 0235 mature GLER COPI uncoating and fission Rer1p Ret2p Cop1p Sec27p Sec21p Bet1p, no gene assigned.
- PAS_chr1-3_0238_peptide [cytoplasm] => PAS_chr1-3_0238_peptide [mitochondrion]. Importing PAS_chr1-3_0238 into m, no gene assigned.
- PAS_chr1-3_0238_subunit [mitochondrion] => PAS_chr1-3_0238_subunit [cytoplasm]. export PAS_chr1-3_0238 subunit from m, no gene assigned.
- PAS_chr1-3_0238_subunit [mitochondrion] => PAS_chr1-3_0238_subunit [cytoplasm]. export PAS_chr1-3_0238 subunit from m, no gene assigned.
- PAS_chr1-3_0244_peptide [cytoplasm] => PAS_chr1-3_0244_peptide [mitochondrion]. Importing PAS_chr1-3_0244 into m, no gene assigned.
- PAS_chr1-3_0244_subunit [mitochondrion] => PAS_chr1-3_0244_subunit [cytoplasm]. export PAS_chr1-3_0244 subunit from m, no gene assigned.
- PAS_chr1-3_0244_subunit [mitochondrion] => PAS_chr1-3_0244_subunit [cytoplasm]. export PAS_chr1-3_0244 subunit from m, no gene assigned.
- 6 H2O [cytoplasm] + 6 ATP [cytoplasm] + PAS_chr1-3_0248_translocate_3 [cytoplasm] => 6 H+ [cytoplasm] + 6 Phosphate [cytoplasm] + 6 ADP [cytoplasm] + PAS_chr1-3_0248 [endoplasmic reticulum]. PAS_chr1-3_0248_Post_translation_PSTA_sec_BIP_NEFS_complex, no gene assigned.
- H2O [cytoplasm] + PAS_chr1-3_0248_translocate_3 [cytoplasm] => PAS_chr1-3_0248 [endoplasmic reticulum] + PAS_chr1-3_0248_sp [endoplasmic reticulum]. PAS_chr1-3_0248_Signal peptidase, no gene assigned.
- PAS_chr1-3_0248_sp [endoplasmic reticulum] => PAS_chr1-3_0248_sp [cytoplasm]. PAS_chr1-3_0248_export sp to cytosol, no gene assigned.
- 8 Ubiquitin_for_Transfer [cytoplasm] + PAS_chr1-3_0248_misf_G5 [endoplasmic reticulum] => 8 Ubiquitin [cytoplasm] + PAS_chr1-3_0248_misf_G6 [cytoplasm]. PAS_chr1-3_0248_ERADM_sec_Sbh1p_Sss1p_Ssh1p_Cdc48p_Ubx2p_Ufd1p_Npl4p_complex, no gene assigned.
- PAS_chr1-3_0248_COP_coated [endoplasmic reticulum] => PAS_chr1-3_0248_COP_coated [cytoplasm]. PAS_chr1-3_0248_COPII_common_ERGLA_Sec12p_Sar1p_Sec23p_Sec24p_Erv29p COPII formation, no gene assigned.
- H2O [cytoplasm] + GTP [cytoplasm] + PAS_chr1-3_0248_COP_coated [cytoplasm] => H+ [cytoplasm] + Phosphate [cytoplasm] + GDP [cytoplasm] + PAS_chr1-3_0248 [Golgi]. PAS_chr1-3_0248_COPII_common_ERGLA_Ypt1p_Uso1p_bug1p_Bet3p_Bet5p_Trs20p_Trs23p_Trs31p_Trs33p COPII fusion, no gene assigned.
- 2 H2O [cytoplasm] + 2 GTP [cytoplasm] + PAS_chr1-3_0248_mature [Golgi] => 2 H+ [cytoplasm] + 2 Phosphate [cytoplasm] + 2 GDP [cytoplasm] + PAS_chr1-3_0248_mature_COPI_G1 [cytoplasm]. PAS chr1-3 0248 mature GLER COPI formation Arf1p Gea2p Rer1p Erd2p Cop1p Sec26p Sec27p Sec21p Ret2p Sec28p Ret3p, no gene assigned.
- PAS_chr1-3_0248_mature_COPI_G1 [cytoplasm] => PAS_chr1-3_0248_mature [endoplasmic reticulum]. PAS chr1-3 0248 mature GLER COPI uncoating and fission Rer1p Ret2p Cop1p Sec27p Sec21p Bet1p, no gene assigned.
- PAS_chr1-3_0248_mature [endoplasmic reticulum] => PAS_chr1-3_0248_folding [endoplasmic reticulum membrane]. PAS_chr1-3_0248_mature_GLER3_final demand, no gene assigned.
- PAS_chr1-4_0685_folding [endoplasmic reticulum membrane] + PAS_chr2-1_0423_folding [endoplasmic reticulum membrane] + PAS_chr1-3_0248_folding [endoplasmic reticulum membrane] + PAS_chr2-2_0346_folding [endoplasmic reticulum membrane] + PAS_chr3_0741_folding [endoplasmic reticulum membrane] + PAS_chr3_1142_folding [endoplasmic reticulum membrane] + PAS_chr4_0610_folding [endoplasmic reticulum membrane] => DOLASNT_no_1_fwd_complex [cytoplasm]. DOLASNT_no_1_fwd_complex_formation, no gene assigned.
- PAS_chr1-3_0250_peptide [cytoplasm] => PAS_chr1-3_0250_peptide [mitochondrion]. Importing PAS_chr1-3_0250 into m, no gene assigned.
- PAS_chr1-3_0250_subunit [mitochondrion] => PAS_chr1-3_0250_subunit [cytoplasm]. export PAS_chr1-3_0250 subunit from m, no gene assigned.
- PAS_chr1-3_0250_subunit [mitochondrion] => PAS_chr1-3_0250_subunit [cytoplasm]. export PAS_chr1-3_0250 subunit from m, no gene assigned.
- 10 H2O [cytoplasm] + 10 ATP [cytoplasm] + PAS_chr1-3_0251_translocate_3 [cytoplasm] => 10 H+ [cytoplasm] + 10 Phosphate [cytoplasm] + 10 ADP [cytoplasm] + PAS_chr1-3_0251 [endoplasmic reticulum]. PAS_chr1-3_0251_Post_translation_PSTA_sec_BIP_NEFS_complex, no gene assigned.
- H2O [cytoplasm] + PAS_chr1-3_0251_translocate_3 [cytoplasm] => PAS_chr1-3_0251 [endoplasmic reticulum] + PAS_chr1-3_0251_sp [endoplasmic reticulum]. PAS_chr1-3_0251_Signal peptidase, no gene assigned.
- PAS_chr1-3_0251_sp [endoplasmic reticulum] => PAS_chr1-3_0251_sp [cytoplasm]. PAS_chr1-3_0251_export sp to cytosol, no gene assigned.
- 8 Ubiquitin_for_Transfer [cytoplasm] + PAS_chr1-3_0251_misf_G5 [endoplasmic reticulum] => 8 Ubiquitin [cytoplasm] + PAS_chr1-3_0251_misf_G6 [cytoplasm]. PAS_chr1-3_0251_ERADM_sec_Sbh1p_Sss1p_Ssh1p_Cdc48p_Ubx2p_Ufd1p_Npl4p_complex, no gene assigned.
- PAS_chr1-3_0251_COP_coated [endoplasmic reticulum] => PAS_chr1-3_0251_COP_coated [cytoplasm]. PAS_chr1-3_0251_COPII_common_ERGLA_Sec12p_Sar1p_Sec23p_Sec24p_Erv29p COPII formation, no gene assigned.
- H2O [cytoplasm] + GTP [cytoplasm] + PAS_chr1-3_0251_COP_coated [cytoplasm] => H+ [cytoplasm] + Phosphate [cytoplasm] + GDP [cytoplasm] + PAS_chr1-3_0251 [Golgi]. PAS_chr1-3_0251_COPII_common_ERGLA_Ypt1p_Uso1p_bug1p_Bet3p_Bet5p_Trs20p_Trs23p_Trs31p_Trs33p COPII fusion, no gene assigned.
- 2 H2O [cytoplasm] + 2 GTP [cytoplasm] + PAS_chr1-3_0251_mature [Golgi] => 2 H+ [cytoplasm] + 2 Phosphate [cytoplasm] + 2 GDP [cytoplasm] + PAS_chr1-3_0251_mature_COPI_G1 [cytoplasm]. PAS chr1-3 0251 mature GLER COPI formation Arf1p Gea2p Rer1p Erd2p Cop1p Sec26p Sec27p Sec21p Ret2p Sec28p Ret3p, no gene assigned.
- PAS_chr1-3_0251_mature_COPI_G1 [cytoplasm] => PAS_chr1-3_0251_mature [endoplasmic reticulum]. PAS chr1-3 0251 mature GLER COPI uncoating and fission Rer1p Ret2p Cop1p Sec27p Sec21p Bet1p, no gene assigned.
- PAS_chr1-3_0251_mature [endoplasmic reticulum] => PAS_chr1-3_0251_folding [endoplasmic reticulum membrane]. PAS_chr1-3_0251_mature_GLER3_final demand, no gene assigned.
- PAS_chr1-3_0251_folding [endoplasmic reticulum membrane] => DOLPMT5_no_1_fwd_complex [cytoplasm]. DOLPMT5_no_1_fwd_complex_formation, no gene assigned.
- PAS_chr1-3_0251_folding [endoplasmic reticulum membrane] => sec_Och1p_complex [Golgi]. sec_Och1p_complex_formation, no gene assigned.
- PAS_chr1-3_0269_peptide [cytoplasm] => PAS_chr1-3_0269_peptide [mitochondrion]. Importing PAS_chr1-3_0269 into m, no gene assigned.
- PAS_chr1-3_0269_subunit [mitochondrion] => PAS_chr1-3_0269_subunit [cytoplasm]. export PAS_chr1-3_0269 subunit from m, no gene assigned.
- PAS_chr1-3_0269_subunit [mitochondrion] => PAS_chr1-3_0269_subunit [cytoplasm]. export PAS_chr1-3_0269 subunit from m, no gene assigned.
- PAS_chr1-3_0271_peptide [cytoplasm] => PAS_chr1-3_0271_peptide [mitochondrion]. Importing PAS_chr1-3_0271 into m, no gene assigned.
- PAS_chr1-3_0271_subunit [mitochondrion] => PAS_chr1-3_0271_subunit [cytoplasm]. export PAS_chr1-3_0271 subunit from m, no gene assigned.
- PAS_chr1-3_0271_subunit [mitochondrion] => PAS_chr1-3_0271_subunit [cytoplasm]. export PAS_chr1-3_0271 subunit from m, no gene assigned.
- 10 H2O [cytoplasm] + 10 ATP [cytoplasm] + PAS_chr1-3_0273_translocate_3 [cytoplasm] => 10 H+ [cytoplasm] + 10 Phosphate [cytoplasm] + 10 ADP [cytoplasm] + PAS_chr1-3_0273 [endoplasmic reticulum]. PAS_chr1-3_0273_Post_translation_PSTA_sec_BIP_NEFS_complex, no gene assigned.
- H2O [cytoplasm] + PAS_chr1-3_0273_translocate_3 [cytoplasm] => PAS_chr1-3_0273 [endoplasmic reticulum] + PAS_chr1-3_0273_sp [endoplasmic reticulum]. PAS_chr1-3_0273_Signal peptidase, no gene assigned.
- PAS_chr1-3_0273_sp [endoplasmic reticulum] => PAS_chr1-3_0273_sp [cytoplasm]. PAS_chr1-3_0273_export sp to cytosol, no gene assigned.
- 8 Ubiquitin_for_Transfer [cytoplasm] + PAS_chr1-3_0273_misf_G5 [endoplasmic reticulum] => 8 Ubiquitin [cytoplasm] + PAS_chr1-3_0273_misf_G6 [cytoplasm]. PAS_chr1-3_0273_Survaliancecplx formation of misfoled protein_Yos9p_Hrd1p_Hrd3p, no gene assigned.
- PAS_chr1-3_0273_COP_coated [endoplasmic reticulum] => PAS_chr1-3_0273_COP_coated [cytoplasm]. PAS_chr1-3_0273_COPII_common_ERGLA_Sec12p_Sar1p_Sec23p_Sec24p_Erv29p COPII formation, no gene assigned.
- H2O [cytoplasm] + GTP [cytoplasm] + PAS_chr1-3_0273_COP_coated [cytoplasm] => H+ [cytoplasm] + Phosphate [cytoplasm] + GDP [cytoplasm] + PAS_chr1-3_0273 [Golgi]. PAS_chr1-3_0273_COPII_common_ERGLA_Ypt1p_Uso1p_bug1p_Bet3p_Bet5p_Trs20p_Trs23p_Trs31p_Trs33p COPII fusion, no gene assigned.
- PAS_chr1-3_0273_mature [Golgi] => PAS_chr1-3_0273_folding [mitochondrion]. PAS chr1-3 0273 mature transportFromGolgiToOthercompartment, no gene assigned.
- PAS_chr1-3_0273_folding [mitochondrion] => CYSS_no_1_fwd_complex [cytoplasm]. CYSS_no_1_fwd_complex_formation, no gene assigned.
- 15 H2O [cytoplasm] + 15 ATP [cytoplasm] + PAS_chr1-4_0017_translocate_3 [cytoplasm] => 15 H+ [cytoplasm] + 15 Phosphate [cytoplasm] + 15 ADP [cytoplasm] + PAS_chr1-4_0017 [endoplasmic reticulum]. PAS_chr1-4_0017_Post_translation_PSTA_sec_BIP_NEFS_complex, no gene assigned.
- H2O [cytoplasm] + PAS_chr1-4_0017_translocate_3 [cytoplasm] => PAS_chr1-4_0017 [endoplasmic reticulum] + PAS_chr1-4_0017_sp [endoplasmic reticulum]. PAS_chr1-4_0017_Signal peptidase, no gene assigned.
- PAS_chr1-4_0017_sp [endoplasmic reticulum] => PAS_chr1-4_0017_sp [cytoplasm]. PAS_chr1-4_0017_export sp to cytosol, no gene assigned.
- 8 Ubiquitin_for_Transfer [cytoplasm] + PAS_chr1-4_0017_OG_M1_M9_misf_G5 [endoplasmic reticulum] => 8 Ubiquitin [cytoplasm] + PAS_chr1-4_0017_OG_M1_M9_misf_G6 [cytoplasm]. PAS chr1-4 0017 OG M1 M9 ERADM sec Sbh1p Sss1p Ssh1p Cdc48p Ubx2p Ufd1p Npl4p complex, no gene assigned.
- PAS_chr1-4_0017_OG_M1_M9_misf_G6 [cytoplasm] => 4 N-Acetyl-D-glucosamine 1-phosphate [cytoplasm] + 16 D-Mannose [endoplasmic reticulum] + PAS_chr1-4_0017_misfolding [cytoplasm]. PAS chr1-4 0017 OG M1 M9 ERAD sec Dsk2p Rad23p Png1p Uba1p complex, no gene assigned.
- PAS_chr1-4_0017_OG_M1_M8_COP_coated [endoplasmic reticulum] => PAS_chr1-4_0017_OG_M1_M8_COP_coated [cytoplasm]. PAS_chr1-4_0017_OG_M1_M8_COPII_common_ERGLA_Sec12p_Sar1p_Sec23p_Sec24p_Erv29p COPII formation, no gene assigned.
- H2O [cytoplasm] + GTP [cytoplasm] + PAS_chr1-4_0017_OG_M1_M8_COP_coated [cytoplasm] => H+ [cytoplasm] + Phosphate [cytoplasm] + GDP [cytoplasm] + PAS_chr1-4_0017_OG_M1_M8 [Golgi]. PAS_chr1-4_0017_OG_M1_M8_COPII_common_ERGLA_Ypt1p_Uso1p_bug1p_Bet3p_Bet5p_Trs20p_Trs23p_Trs31p_Trs33p COPII fusion, no gene assigned.
- 2 H2O [cytoplasm] + 2 GTP [cytoplasm] + PAS_chr1-4_0017_OG_M1_M8_GNG_G4_GOG_G1_mature [Golgi] => 2 H+ [cytoplasm] + 2 Phosphate [cytoplasm] + 2 GDP [cytoplasm] + PAS_chr1-4_0017_OG_M1_M8_GNG_G4_GOG_G1_mature_COPI_G1 [cytoplasm]. PAS chr1-4 0017 OG M1 M8 GNG G4 GOG G1 mature GLER COPI formation Arf1p Gea2p Rer1p Erd2p Cop1p Sec26p Sec27p Sec21p Ret2p Sec28p Ret3p, no gene assigned.
- PAS_chr1-4_0017_OG_M1_M8_GNG_G4_GOG_G1_mature_COPI_G1 [cytoplasm] => PAS_chr1-4_0017_mature [endoplasmic reticulum]. PAS chr1-4 0017 OG M1 M8 GNG G4 GOG G1 mature GLER COPI uncoating and fission Rer1p Ret2p Cop1p Sec27p Sec21p Bet1p, no gene assigned.
- PAS_chr1-4_0017_mature [endoplasmic reticulum] => PAS_chr1-4_0017_folding [endoplasmic reticulum membrane]. PAS_chr1-4_0017_OG_M1_M8_GNG_G4_GOG_G1_mature_GLER3_final demand, no gene assigned.
- PAS_chr1-4_0017_folding [endoplasmic reticulum membrane] => POLYPPE_no_1_fwd_complex [cytoplasm]. POLYPPE_no_1_fwd_complex_formation, no gene assigned.
- PAS_chr1-4_0017_folding [endoplasmic reticulum membrane] => POLYPPE_no_1_rvs_complex [cytoplasm]. POLYPPE_no_1_rvs_complex_formation, no gene assigned.
- PAS_chr1-4_0017_folding [endoplasmic reticulum membrane] => OLIGOPK_no_1_fwd_complex [cytoplasm]. OLIGOPK_no_1_fwd_complex_formation, no gene assigned.
- PAS_chr1-4_0017_folding [endoplasmic reticulum membrane] => OLIGOPK_no_1_rvs_complex [cytoplasm]. OLIGOPK_no_1_rvs_complex_formation, no gene assigned.
- PAS_chr1-4_0019_peptide [cytoplasm] => PAS_chr1-4_0019_peptide [mitochondrion]. Importing PAS_chr1-4_0019 into m, no gene assigned.
- PAS_chr1-4_0019_subunit [mitochondrion] => PAS_chr1-4_0019_subunit [cytoplasm]. export PAS_chr1-4_0019 subunit from m, no gene assigned.
- PAS_chr1-4_0019_subunit [mitochondrion] => PAS_chr1-4_0019_subunit [cytoplasm]. export PAS_chr1-4_0019 subunit from m, no gene assigned.
- PAS_chr1-4_0039_peptide [cytoplasm] => PAS_chr1-4_0039_peptide [mitochondrion]. Importing PAS_chr1-4_0039 into m, no gene assigned.
- PAS_chr1-4_0039_subunit [mitochondrion] => PAS_chr1-4_0039_subunit [cytoplasm]. export PAS_chr1-4_0039 subunit from m, no gene assigned.
- PAS_chr1-4_0039_subunit [mitochondrion] => PAS_chr1-4_0039_subunit [cytoplasm]. export PAS_chr1-4_0039 subunit from m, no gene assigned.
- 11 H2O [cytoplasm] + 11 ATP [cytoplasm] + PAS_chr1-4_0050_translocate_3 [cytoplasm] => 11 H+ [cytoplasm] + 11 Phosphate [cytoplasm] + 11 ADP [cytoplasm] + PAS_chr1-4_0050 [endoplasmic reticulum]. PAS_chr1-4_0050_Post_translation_PSTA_sec_BIP_NEFS_complex, no gene assigned.
- H2O [cytoplasm] + PAS_chr1-4_0050_translocate_3 [cytoplasm] => PAS_chr1-4_0050 [endoplasmic reticulum] + PAS_chr1-4_0050_sp [endoplasmic reticulum]. PAS_chr1-4_0050_Signal peptidase, no gene assigned.
- PAS_chr1-4_0050_sp [endoplasmic reticulum] => PAS_chr1-4_0050_sp [cytoplasm]. PAS_chr1-4_0050_export sp to cytosol, no gene assigned.
- 8 Ubiquitin_for_Transfer [cytoplasm] + PAS_chr1-4_0050_M9_misf_G5 [endoplasmic reticulum] => 8 Ubiquitin [cytoplasm] + PAS_chr1-4_0050_M9_misf_G6 [cytoplasm]. PAS chr1-4 0050 M9 ERADM sec Sbh1p Sss1p Ssh1p Cdc48p Ubx2p Ufd1p Npl4p complex, no gene assigned.